A KEGG organism pathway
Organism: Nipponia nippon (crested ibis) (Eukaryotes > Animals > Birds > other Neoaves) (part 8 of 13)
The steps and any description are KEGG's general ones. This genome's genes are matched to them by orthology.

[Further reactions]
- Taurine <=> L-Cysteate. L-Cysteate <=> Taurine + CO2 (R01682, EC 4.1.1.15, 4.1.1.29). Catalysed by glutamate decarboxylase: GAD1, GAD2, 104021925; sulfinoalanine decarboxylase / aspartate 1-decarboxylase: GADL1, 104016613.
- Hypotaurine <=> Taurine. Hypotaurine + NADPH + H+ + Oxygen <=> Taurine + NADP+ + H2O (R12959, EC 1.8.1.-). Catalysed by dimethylaniline monooxygenase (N-oxide forming) / hypotaurine monooxygenase: 104010402, 104010404, FMO3 (104010436), 104010437, FMO4 (104010438).
- Mercaptopyruvate <=> L-Cysteine. L-Cysteine + 2-Oxoglutarate <=> Mercaptopyruvate + Glutamate (R00896, EC 2.6.1.1). Catalysed by aspartate aminotransferase, cytoplasmic: GOT1; aspartate aminotransferase, mitochondrial: GOT2.
- Phosphoenolpyruvate <=> Pyruvate. Nucleoside triphosphate + Pyruvate <=> NDP + Phosphoenolpyruvate (R02320, EC 2.7.1.40). Catalysed by pyruvate kinase: PKM.
- Oxaloacetate <=> L-Aspartate. L-Aspartate + H2O + Oxygen <=> Oxaloacetate + Ammonia + Hydrogen peroxide (R00357, EC 1.4.3.2). Catalysed by L-amino-acid oxidase: IL4I1.
- 2-Oxoglutarate <=> Succinyl-CoA. 2-Oxoglutarate + CoA + NAD+ <=> Succinyl-CoA + CO2 + NADH + H+ (R08549, EC 1.2.1.105). Catalysed by 2-oxoglutarate dehydrogenase E1 component: OGDHL, OGDH; dihydrolipoyl dehydrogenase: DLD; 2-oxoglutarate dehydrogenase E2 component (dihydrolipoamide succinyltransferase): DLST.
- D-Glutamate <=> D-Glutamine. D-Glutamine + H2O <=> D-Glutamate + Ammonia (R01579, EC 3.5.1.2). Catalysed by glutaminase: GLS.
- D-Glutamate <=> 5-Oxo-D-proline. D-Glutamate <=> 5-Oxo-D-proline + H2O (R01583, EC 4.2.1.48). Catalysed by D-glutamate cyclase: DGLUCY (104022218).
- trans,trans-Farnesyl diphosphate <=> Squalene. 2 trans,trans-Farnesyl diphosphate + NADPH + H+ <=> Squalene + 2 Diphosphate + NADP+ (R06223, EC 2.5.1.21). Catalysed by farnesyl-diphosphate farnesyltransferase: FDFT1.
- Lanosterol <=> 4,4-Dimethyl-5alpha-cholesta-8,14,24-trien-3beta-ol. Lanosterol + 6 Reduced ferredoxin + 6 H+ + 3 Oxygen <=> 4,4-Dimethyl-5alpha-cholesta-8,14,24-trien-3beta-ol + Formate + 6 Oxidized ferredoxin + 4 H2O (R12323, EC 1.14.15.36). Catalysed by sterol 14alpha-demethylase: CYP51A1.
- Desmosterol <=> Cholesterol. Cholesterol + NADP+ <=> Desmosterol + H+ + NADPH (R01457, EC 1.3.1.72). Catalysed by Delta24-sterol reductase: DHCR24.
- 7-Dehydrodesmosterol <=> 7-Dehydrocholesterol. 7-Dehydrodesmosterol + NADPH + H+ <=> 7-Dehydrocholesterol + NADP+ (R07507, EC 1.3.1.72). Catalysed by Delta24-sterol reductase: DHCR24.
- Lathosterol <=> 5alpha-Cholesta-7,24-dien-3beta-ol. Lathosterol + NADP+ <=> 5alpha-Cholesta-7,24-dien-3beta-ol + NADPH + H+ (R05703, EC 1.3.1.72). Catalysed by Delta24-sterol reductase: DHCR24.
- 2-Methylpropanoyl-CoA <=> 2-Methylprop-2-enoyl-CoA. 2-Methylpropanoyl-CoA + Acceptor <=> 2-Methylprop-2-enoyl-CoA + Reduced acceptor (R02661, EC 1.3.8.1, 1.3.8.5, 1.3.8.7, 1.3.99.-). Catalysed by butyryl-CoA dehydrogenase: ACADS; acyl-CoA dehydrogenase: ACADM; short-chain 2-methylacyl-CoA dehydrogenase: ACADSB; isobutyryl-CoA dehydrogenase: ACAD8 (104016664).
- 2-Methylprop-2-enoyl-CoA <=> (S)-3-Hydroxyisobutyryl-CoA. 2-Methylprop-2-enoyl-CoA + H2O <=> (S)-3-Hydroxyisobutyryl-CoA (R04224, EC 4.2.1.17). Catalysed by enoyl-CoA hydratase: ECHS1; enoyl-CoA hydratase / 3-hydroxyacyl-CoA dehydrogenase / 3,2-trans-enoyl-CoA isomerase: EHHADH; enoyl-CoA hydratase / long-chain 3-hydroxyacyl-CoA dehydrogenase: HADHA.
- (S)-3-Hydroxyisobutyryl-CoA <=> (S)-3-Hydroxyisobutyrate. (S)-3-Hydroxyisobutyryl-CoA + H2O <=> CoA + (S)-3-Hydroxyisobutyrate (R05064, EC 3.1.2.4). Catalysed by 3-hydroxyisobutyryl-CoA hydrolase: HIBCH.
- (S)-3-Hydroxyisobutyrate <=> (S)-Methylmalonate semialdehyde. (S)-3-Hydroxyisobutyrate + NAD+ <=> (S)-Methylmalonate semialdehyde + NADH + H+ (R05066, EC 1.1.1.31). Catalysed by 3-hydroxyisobutyrate dehydrogenase: HIBADH (104013917).
- (S)-Methylmalonate semialdehyde <=> Propanoyl-CoA. (S)-Methylmalonate semialdehyde + CoA + NAD+ <=> Propanoyl-CoA + CO2 + NADH + H+ (R00935, EC 1.2.1.27). Catalysed by malonate-semialdehyde dehydrogenase (acetylating) / methylmalonate-semialdehyde dehydrogenase: ALDH6A1.
- (S)-Methylmalonate semialdehyde <=> Methylmalonate. (S)-Methylmalonate semialdehyde + NAD+ + H2O <=> Methylmalonate + NADH + H+ (R03869, EC 1.2.1.3). Catalysed by aldehyde dehydrogenase (NAD+): 104012197, ALDH2; aldehyde dehydrogenase family 9 member A1: ALDH9A1; aldehyde dehydrogenase family 7 member A1: ALDH7A1.
- (S)-Methylmalonate semialdehyde <=> Methylmalonate. Methylmalonate + Hydrogen peroxide <=> (S)-Methylmalonate semialdehyde + Oxygen + H2O (R03871, EC 1.2.3.1). Catalysed by aldehyde oxidase: AOX1.
- (S)-Methylmalonate semialdehyde <=> L-3-Aminoisobutanoate. L-3-Aminoisobutanoate + 2-Oxoglutarate <=> (S)-Methylmalonate semialdehyde + L-Glutamate (R04188, EC 2.6.1.22). Catalysed by 4-aminobutyrate aminotransferase / (S)-3-amino-2-methylpropionate transaminase: ABAT.
- 2-Methylpropanoyl-CoA <=> [Dihydrolipoyllysine-residue (2-methylpropanoyl)transferase] S-(2-methylpropanoyl)dihydrolipoyllysine. 2-Methylpropanoyl-CoA + Enzyme N6-(dihydrolipoyl)lysine <=> CoA + [Dihydrolipoyllysine-residue (2-methylpropanoyl)transferase] S-(2-methylpropanoyl)dihydrolipoyllysine (R02662, EC 2.3.1.168). Catalysed by 2-oxoisovalerate dehydrogenase E2 component (dihydrolipoyl transacylase): DBT.
- (9Z,12Z,15Z)-Octadecatrienoic acid <=> Phosphatidylcholine. Phosphatidylcholine + H2O <=> 1-Acyl-sn-glycero-3-phosphocholine + (9Z,12Z,15Z)-Octadecatrienoic acid (R07859, EC 3.1.1.4). Catalysed by secretory phospholipase A2: 104011170, PLA2G5 (104011172), 104011173, PLA2G1B (104011464), PROCA1 (104012778), PLA2G12B (104013509), 104014079, PLA2G12A (104021313), PLA2G10 (104023502); cytosolic phospholipase A2: PLA2G4A (104011301), 104020345, 104020346, 104020347, PLA2G4F (104020440), 104020441, 104020443, PLA2G4B (104020445); calcium-independent phospholipase A2: PLA2G6 (104021606).
- Phosphatidylcholine <=> Phosphatidate. Phosphatidylcholine + H2O <=> Phosphatidate + Choline (R01310, EC 3.1.4.4). Catalysed by phospholipase D1/2: PLD1 (104022057); phospholipase D3/4: PLD4 (104014540), PLD3 (104020264).
- Phosphatidylcholine <=> Phosphatidylserine. Phosphatidylcholine + L-Serine <=> Phosphatidylserine + Choline (R07377). Catalysed by phosphatidylserine synthase 1: PTDSS1 (104016509).
- Phenylpyruvate <=> 2-Hydroxyphenylacetate. Phenylpyruvate + Oxygen <=> 2-Hydroxyphenylacetate + CO2 (R01372, EC 1.13.11.27). Catalysed by 4-hydroxyphenylpyruvate dioxygenase: HPD.
- Phenylpyruvate <=> 2-Hydroxy-3-phenylpropenoate (R01378, EC 5.3.2.1). Catalysed by phenylpyruvate tautomerase: MIF (104011431).
- L-Phenylalanine <=> Phenylpyruvate. L-Phenylalanine + H2O + Oxygen <=> Phenylpyruvate + Ammonia + Hydrogen peroxide (R00689, EC 1.4.3.2). Catalysed by L-amino-acid oxidase: IL4I1.
- Phenylacetic acid <=> Phenylacetaldehyde. Phenylacetaldehyde + NAD+ + H2O <=> Phenylacetic acid + NADH + H+ (R02536, EC 1.2.1.5). Catalysed by aldehyde dehydrogenase (NAD(P)+): 104009022, ALDH3B1.
- Phenylacetic acid <=> Phenylacetaldehyde. Phenylacetaldehyde + NADP+ + H2O <=> Phenylacetic acid + NADPH + H+ (R02537, EC 1.2.1.5). Catalysed by aldehyde dehydrogenase (NAD(P)+): 104009022, ALDH3B1.
- 3-Fumarylpyruvate <=> Fumarate + Pyruvate. 3-Fumarylpyruvate + H2O <=> Fumarate + Pyruvate (R01085, EC 3.7.1.5). Catalysed by acylpyruvate hydrolase: FAHD1 (104015139).
- Gentisate aldehyde <=> 2,5-Dihydroxybenzoate. 2,5-Dihydroxybenzoate + Hydrogen peroxide <=> Gentisate aldehyde + Oxygen + H2O (R02657, EC 1.2.3.1). Catalysed by aldehyde oxidase: AOX1.
- L-Phenylalanine <=> Phenethylamine. L-Phenylalanine <=> Phenethylamine + CO2 (R00699, EC 4.1.1.28). Catalysed by aromatic-L-amino-acid/L-tryptophan decarboxylase: 104017967, DDC.
- L-Phenylalanine <=> L-Tyrosine. Tetrahydrobiopterin + L-Phenylalanine + Oxygen <=> Dihydrobiopterin + L-Tyrosine + H2O (R01795, EC 1.14.16.1). Catalysed by phenylalanine-4-hydroxylase: PAH (104013357).
- L-Tyrosine + 3,4-Dihydroxy-L-phenylalanine <=> Dopaquinone. 3,4-Dihydroxy-L-phenylalanine + L-Tyrosine + Oxygen <=> Dopaquinone + 3,4-Dihydroxy-L-phenylalanine + H2O (R02078, EC 1.14.18.1). Catalysed by tyrosinase: TYR.
- 3-(4-Hydroxyphenyl)pyruvate <=> 2-Hydroxy-3-(4-hydroxyphenyl)propenoate (R03342, EC 5.3.2.1). Catalysed by phenylpyruvate tautomerase: MIF.
- 4-Hydroxyphenylacetaldehyde <=> 4-Hydroxyphenylacetate. 4-Hydroxyphenylacetaldehyde + NAD+ + H2O <=> 4-Hydroxyphenylacetate + NADH + H+ (R02695, EC 1.2.1.5). Catalysed by aldehyde dehydrogenase (NAD(P)+): 104009022, ALDH3B1.
- 4-Hydroxyphenylacetaldehyde <=> 4-Hydroxyphenylacetate. 4-Hydroxyphenylacetaldehyde + NADP+ + H2O <=> 4-Hydroxyphenylacetate + NADPH + H+ (R02697, EC 1.2.1.5). Catalysed by aldehyde dehydrogenase (NAD(P)+): 104009022, ALDH3B1.
- Mandelonitrile <=> Prunasin. Prunasin + H2O <=> Mandelonitrile + D-Glucose (R02558, EC 3.2.1.21). Catalysed by beta-glucosidase: 104017901; beta-glucosidase: 104021070.
- Prunasin <=> Amygdalin. Prunasin + D-Glucose <=> Amygdalin + H2O (R02985, EC 3.2.1.21). Catalysed by beta-glucosidase: 104017901; beta-glucosidase: 104021070.
- Quercetin <=> Isoquercitrin. Isoquercitrin + H2O <=> Quercetin + beta-D-Glucose (R13065, EC 3.2.1.21). Catalysed by beta-glucosidase: 104017901; beta-glucosidase: 104021070.
- 4-Coumaryl alcohol <=> p-Hydroxyphenyl lignin (R04007, EC 1.11.1.7). Catalysed by peroxiredoxin 6: PRDX6 (104015969).
- Coniferyl alcohol <=> Guaiacyl lignin (R02596, EC 1.11.1.7). Catalysed by peroxiredoxin 6: PRDX6.
- Sinapyl alcohol <=> Syringyl lignin (R03919, EC 1.11.1.7). Catalysed by peroxiredoxin 6: PRDX6.
- cis-Aconitate <=> Itaconate. cis-Aconitate <=> Itaconate + CO2 (R02243, EC 4.1.1.6). Catalysed by aconitate decarboxylase: ACOD1 (104018830), 104021092.
- Citrate <=> beta-Citryl-L-glutamate. ATP + Citrate + L-Glutamate <=> ADP + Orthophosphate + beta-Citryl-L-glutamate (R10677, EC 6.3.1.17). Catalysed by beta-citrylglutamate/N-acetylaspartylglutamate synthase: RIMKLB (104014577).
- 3-Phospho-D-glyceroyl phosphate <=> 2,3-Bisphospho-D-glycerate (R01662, EC 5.4.2.4). Catalysed by bisphosphoglycerate/phosphoglycerate mutase: BPGM.
- 2,3-Bisphospho-D-glycerate <=> 3-Phospho-D-glycerate. 2,3-Bisphospho-D-glycerate + Protein histidine <=> 3-Phospho-D-glycerate + Protein N(tau)-phospho-L-histidine (R01516, EC 5.4.2.11). Catalysed by bisphosphoglycerate/phosphoglycerate mutase: BPGM.
- 2,3-Bisphospho-D-glycerate <=> 2-Phospho-D-glycerate. 2,3-Bisphospho-D-glycerate + H2O <=> 2-Phospho-D-glycerate + Orthophosphate (R09532, EC 3.1.3.80). Catalysed by multiple inositol-polyphosphate phosphatase / 2,3-bisphosphoglycerate 3-phosphatase: MINPP1 (104013518).
- D-Ribulose 5-phosphate <=> D-Ribulose. ATP + D-Ribulose <=> ADP + D-Ribulose 5-phosphate (R01526, EC 2.7.1.47). Catalysed by D-ribulokinase: FGGY (104009261).
- GTP <=> GMP. GTP + H2O <=> GMP + Diphosphate (R00426, EC 3.6.1.9). Catalysed by ectonucleotide pyrophosphatase/phosphodiesterase family member 1/3: ENPP1, ENPP3.
- GMP <=> GDP. GDP + H2O <=> GMP + Orthophosphate (R00328, EC 3.6.1.5, 3.6.1.6). Catalysed by apyrase: ENTPD1, ENTPD3, ENTPD8, 104022754, 104022765; ectonucleoside triphosphate diphosphohydrolase 5/6: ENTPD6 (104015795), ENTPD5 (104020984); soluble calcium-activated nucleotidase 1: CANT1 (104015047); ectonucleoside triphosphate diphosphohydrolase 4: ENTPD4 (104019528).
- GDP <=> GTP. GTP + H2O <=> GDP + Orthophosphate (R00335, EC 3.6.1.5). Catalysed by apyrase: ENTPD1, ENTPD3, ENTPD8, 104022754, 104022765.
- Guanosine 3'-diphosphate 5'-triphosphate <=> Guanosine 3',5'-bis(diphosphate). Guanosine 3'-diphosphate 5'-triphosphate + H2O <=> Guanosine 3',5'-bis(diphosphate) + Orthophosphate (R03409, EC 3.6.1.11). Catalysed by exopolyphosphatase: PRUNE1 (104014461).
- Guanosine 3',5'-bis(diphosphate) <=> GDP. Guanosine 3',5'-bis(diphosphate) + H2O <=> GDP + Diphosphate (R00336, EC 3.1.7.2). Catalysed by guanosine-3',5'-bis(diphosphate) 3'-pyrophosphohydrolase: HDDC3 (104017180).
- GDP <=> GTP. GTP + Pyruvate <=> GDP + Phosphoenolpyruvate (R00430, EC 2.7.1.40). Catalysed by pyruvate kinase: PKM.
- GTP <=> 3',5'-Cyclic GMP. GTP <=> 3',5'-Cyclic GMP + Diphosphate (R00434, EC 4.6.1.1, 4.6.1.2). Catalysed by adenylate cyclase 1: ADCY1 (104015394); adenylate cyclase 2: ADCY2 (104018888); adenylate cyclase 3: ADCY3 (104014763); adenylate cyclase 5: ADCY5 (104018815); adenylate cyclase 6: ADCY6 (104019883); adenylate cyclase 7: ADCY7 (104011289); adenylate cyclase 8: ADCY8 (104016868); adenylate cyclase 9: ADCY9 (104023465); adenylate cyclase 10: ADCY10 (104011887); guanylate cyclase soluble subunit alpha: GUCY1A1 (104021238), GUCY1A2 (104023120); guanylate cyclase soluble subunit beta: 104012992, GUCY1B1 (104021239); heat-stable enterotoxin receptor: GUCY2C (104021662); guanylate cyclase 2D/E: 104015339; guanylate cyclase 2F: GUCY2F (104022728); atrial natriuretic peptide receptor 1: NPR1 (104018278); atrial natriuretic peptide receptor 2: 104019848.
- 3',5'-Cyclic GMP <=> GMP. 3',5'-Cyclic GMP + H2O <=> GMP (R01234, EC 3.1.4.17, 3.1.4.35). Catalysed by cGMP-inhibited 3',5'-cyclic phosphodiesterase B: PDE3B (104010948); dual 3',5'-cyclic-AMP and -GMP phosphodiesterase 11: PDE11A (104010289); calcium/calmodulin-dependent 3',5'-cyclic nucleotide phosphodiesterase: PDE1A (104010226), PDE1B (104011962), PDE1C (104012135); rod cGMP-specific 3',5'-cyclic phosphodiesterase subunit beta: PDE6B (104017562); cone cGMP-specific 3',5'-cyclic phosphodiesterase subunit alpha': PDE6C (104013004); retinal rod rhodopsin-sensitive cGMP 3',5'-cyclic phosphodiesterase subunit delta: PDE6D (104015649); retinal rod rhodopsin-sensitive cGMP 3',5'-cyclic phosphodiesterase subunit gamma: PDE6G (104014280); retinal cone rhodopsin-sensitive cGMP 3',5'-cyclic phosphodiesterase subunit gamma: PDE6H (104011673); high affinity cGMP-specific 3',5'-cyclic phosphodiesterase 9: PDE9A (104020844); cGMP-specific 3',5'-cyclic phosphodiesterase: PDE5A (104019127); cGMP-dependent 3',5'-cyclic phosphodiesterase: PDE2A (104022750); cAMP and cAMP-inhibited cGMP 3',5'-cyclic phosphodiesterase 10: PDE10A (104018018); cGMP-inhibited 3',5'-cyclic phosphodiesterase A: PDE3A (104017955).
- Guanine <=> GMP. GMP + Diphosphate <=> Guanine + 5-Phospho-alpha-D-ribose 1-diphosphate (R01229, EC 2.4.2.8). Catalysed by hypoxanthine phosphoribosyltransferase: HPRT1 (104012961), 104014500.
- Xanthine <=> Xanthosine 5'-phosphate. Xanthosine 5'-phosphate + Diphosphate <=> Xanthine + 5-Phospho-alpha-D-ribose 1-diphosphate (R02142, EC 2.4.2.8). Catalysed by hypoxanthine phosphoribosyltransferase: HPRT1, 104014500.
- Xanthosine 5'-phosphate <=> Xanthosine. Xanthosine 5'-phosphate + H2O <=> Xanthosine + Orthophosphate (R02719, EC 3.1.3.5). Catalysed by 5'-nucleotidase: 104010360, NT5C1B, NT5M, NT5C1A, NT5C, NT5C2; 5'-nucleotidase: NT5E.
- Xanthosine <=> Xanthine. Xanthosine + Orthophosphate <=> Xanthine + alpha-D-Ribose 1-phosphate (R02297, EC 2.4.2.1). Catalysed by purine-nucleoside phosphorylase: PNP.
- 1,7-Dimethylxanthine <=> 5-Acetylamino-6-formylamino-3-methyluracil (R07940, EC 2.3.1.5). Catalysed by arylamine N-acetyltransferase: 104014602, 104014613, 104014733.
- 1,7-Dimethylxanthine <=> 1,7-Dimethyluric acid. 1,7-Dimethylxanthine + Oxygen + H2O <=> 1,7-Dimethyluric acid + Hydrogen peroxide (R07977, EC 1.17.3.2). Catalysed by xanthine dehydrogenase/oxidase: XDH.
- dGTP <=> dGMP. dGTP + H2O <=> dGMP + Diphosphate (R01855, EC 3.6.1.-). Catalysed by XTP/dITP diphosphohydrolase: ITPA (104010440).
- Deoxyguanosine <=> dGMP. ATP + Deoxyguanosine <=> ADP + dGMP (R01967, EC 2.7.1.113). Catalysed by deoxycitidine/deoxyadenosine/deoxyguanosine kinase: DCK (104011376), 104018457.
- Deoxyguanosine <=> dGMP. dGMP + H2O <=> Deoxyguanosine + Orthophosphate (R01968, EC 3.1.3.5, 3.1.3.89). Catalysed by 5'-nucleotidase: 104010360, NT5C1B, NT5M, NT5C1A, NT5C, NT5C2; 5'-deoxynucleotidase: HDDC2 (104008912); 5'-nucleotidase: NT5E.
- Deoxyguanosine <=> Guanine. Deoxyguanosine + Orthophosphate <=> Guanine + 2-Deoxy-D-ribose 1-phosphate (R01969, EC 2.4.2.1). Catalysed by purine-nucleoside phosphorylase: PNP.
- Dihydrofolate <=> Folate. Dihydrofolate + NAD+ <=> Folate + NADH + H+ (R02235, EC 1.5.1.3). Catalysed by dihydrofolate reductase: DHFR.
- Folate <=> Tetrahydrofolate. Tetrahydrofolate + 2 NAD+ <=> Folate + 2 NADH + 2 H+ (R00937, EC 1.5.1.3). Catalysed by dihydrofolate reductase: DHFR.
- Tetrahydrofolate <=> 10-Formyltetrahydrofolate. 10-Formyltetrahydrofolate + NADP+ + H2O <=> Tetrahydrofolate + CO2 + NADPH + H+ (R00941, EC 1.5.1.6). Catalysed by formyltetrahydrofolate dehydrogenase: ALDH1L2 (104013369).
- 5,10-Methylenetetrahydrofolate <=> 5-Methyltetrahydrofolate. 5-Methyltetrahydrofolate + NADP+ <=> 5,10-Methylenetetrahydrofolate + NADPH + H+ (R01224, EC 1.5.1.53). Catalysed by methylenetetrahydrofolate reductase (NADPH): MTHFR (104009002).
- Tetrahydrofolate <=> Folinic acid. Folinic acid + L-Glutamate <=> Tetrahydrofolate + N-Formyl-L-glutamate (R03189, EC 2.1.2.5). Catalysed by glutamate formiminotransferase / formiminotetrahydrofolate cyclodeaminase: FTCD.
- Folinic acid <=> 5,10-Methenyltetrahydrofolate. ATP + Folinic acid + H+ <=> ADP + Orthophosphate + 5,10-Methenyltetrahydrofolate (R02301, EC 6.3.3.2). Catalysed by 5-formyltetrahydrofolate cyclo-ligase: MTHFS (104017093).
- 5,10-Methenyltetrahydrofolate <=> 5-Formiminotetrahydrofolate. 5-Formiminotetrahydrofolate + H+ <=> 5,10-Methenyltetrahydrofolate + Ammonia (R02302, EC 4.3.1.4). Catalysed by glutamate formiminotransferase / formiminotetrahydrofolate cyclodeaminase: FTCD.
- Tetrahydrofolate <=> 10-Formyltetrahydrofolate. L-Methionyl-tRNA + 10-Formyltetrahydrofolate <=> Tetrahydrofolate + N-Formylmethionyl-tRNA (R03940, EC 2.1.2.9). Catalysed by methionyl-tRNA formyltransferase: MTFMT (104017215).
- Tetrahydrofolate <=> 5,10-Methenyltetrahydrofolate. 5'-Phosphoribosylglycinamide + 5,10-Methenyltetrahydrofolate + H2O <=> 5'-Phosphoribosyl-N-formylglycinamide + Tetrahydrofolate (R04326, EC 2.1.2.2). Catalysed by phosphoribosylamine--glycine ligase / phosphoribosylglycinamide formyltransferase / phosphoribosylformylglycinamidine cyclo-ligase: GART, 104020174.
- Folate <=> Tetrahydrofolate. Tetrahydrofolate + 2 NADP+ <=> Folate + 2 NADPH + 2 H+ (R00940, EC 1.5.1.3). Catalysed by dihydrofolate reductase: DHFR.
- Dihydrofolate <=> Folate. Dihydrofolate + NADP+ <=> Folate + NADPH + H+ (R02236, EC 1.5.1.3). Catalysed by dihydrofolate reductase: DHFR.
- L-Methionine <=> 4-Methylthio-2-oxobutanoic acid. L-Methionine + H2O + Oxygen <=> 4-Methylthio-2-oxobutanoic acid + Ammonia + Hydrogen peroxide (R00648, EC 1.4.3.2). Catalysed by L-amino-acid oxidase: IL4I1.
- Methanethiol <=> Hydrogen sulfide. Methanethiol + Oxygen + H2O <=> Hydrogen sulfide + Formaldehyde + Hydrogen peroxide (R01851, EC 1.8.3.4). Catalysed by methanethiol oxidase: 104008511, 104014420, 104014421, 104014422.
- Thiosulfate <=> Sulfite. Thiosulfate + Cyanide ion <=> Sulfite + Thiocyanate (R01931, EC 2.8.1.1). Catalysed by thiosulfate/3-mercaptopyruvate sulfurtransferase: TST, MPST.
- ADP <=> AMP. ADP + H2O <=> AMP + Orthophosphate (R00122, EC 3.6.1.5). Catalysed by apyrase: ENTPD1, ENTPD3, ENTPD8, 104022754, 104022765.
- AMP <=> Adenosine. ATP + Adenosine <=> ADP + AMP (R00185, EC 2.7.1.20). Catalysed by adenosine kinase: ADK (104016774).
- Adenosine <=> Adenine. Adenosine + Orthophosphate <=> Adenine + alpha-D-Ribose 1-phosphate (R01561, EC 2.4.2.1). Catalysed by purine-nucleoside phosphorylase: PNP; purine-nucleoside/S-methyl-5'-thioadenosine phosphorylase / adenosine deaminase: LACC1.
- AMP <=> Adenine. AMP + Diphosphate <=> Adenine + 5-Phospho-alpha-D-ribose 1-diphosphate (R00190, EC 2.4.2.7). Catalysed by adenine phosphoribosyltransferase: APRT (104023640).
- P1,P4-Bis(5'-adenosyl)tetraphosphate <=> ATP. P1,P4-Bis(5'-adenosyl)tetraphosphate + H2O <=> ATP + AMP (R00184, EC 3.6.1.17). Catalysed by bis(5'-nucleosidyl)-tetraphosphatase: NUDT2 (104017972).
- ATP <=> AMP. ATP + H2O <=> AMP + Diphosphate (R00087, EC 3.6.1.9). Catalysed by ectonucleotide pyrophosphatase/phosphodiesterase family member 1/3: ENPP1, ENPP3.
- ATP <=> 3',5'-Cyclic AMP. ATP <=> 3',5'-Cyclic AMP + Diphosphate (R00089, EC 4.6.1.1). Catalysed by adenylate cyclase 1: ADCY1; adenylate cyclase 2: ADCY2; adenylate cyclase 3: ADCY3; adenylate cyclase 5: ADCY5; adenylate cyclase 6: ADCY6; adenylate cyclase 7: ADCY7; adenylate cyclase 8: ADCY8; adenylate cyclase 9: ADCY9; adenylate cyclase 10: ADCY10.
- 3',5'-Cyclic AMP <=> AMP. 3',5'-Cyclic AMP + H2O <=> AMP (R00191, EC 3.1.4.17, 3.1.4.53). Catalysed by cAMP-specific phosphodiesterase 4: PDE4B (104009243), PDE4D (104009727), 104011386, PDE4C (104018777); cGMP-inhibited 3',5'-cyclic phosphodiesterase B: PDE3B; dual 3',5'-cyclic-AMP and -GMP phosphodiesterase 11: PDE11A; calcium/calmodulin-dependent 3',5'-cyclic nucleotide phosphodiesterase: PDE1A, PDE1B, PDE1C; cGMP-dependent 3',5'-cyclic phosphodiesterase: PDE2A; high affinity cAMP-specific 3',5'-cyclic phosphodiesterase 7: PDE7B (104008820), PDE7A (104009619); high affinity cAMP-specific and IBMX-insensitive 3',5'-cyclic phosphodiesterase 8: PDE8B (104013334), PDE8A (104017113); cAMP and cAMP-inhibited cGMP 3',5'-cyclic phosphodiesterase 10: PDE10A; cGMP-inhibited 3',5'-cyclic phosphodiesterase A: PDE3A.
- dATP <=> dADP. dATP + Pyruvate <=> dADP + Phosphoenolpyruvate (R01138, EC 2.7.1.40). Catalysed by pyruvate kinase: PKM.
- dADP <=> dAMP. ATP + dAMP <=> ADP + dADP (R01547, EC 2.7.4.3). Catalysed by adenylate kinase: AK4, AK7, AK5, AK2, AK1, AK8; adenylate kinase: AK6; adenylate/nucleoside-diphosphate kinase: AK9.
- dAMP <=> Deoxyadenosine. dAMP + H2O <=> Deoxyadenosine + Orthophosphate (R02088, EC 3.1.3.5, 3.1.3.89). Catalysed by 5'-nucleotidase: 104010360, NT5C1B, NT5M, NT5C1A, NT5C, NT5C2; 5'-deoxynucleotidase: HDDC2; 5'-nucleotidase: NT5E.
- Deoxyadenosine <=> Deoxyinosine. Deoxyadenosine + H2O <=> Deoxyinosine + Ammonia (R02556, EC 3.5.4.4). Catalysed by adenosine deaminase: ADA; adenosine deaminase CECR1: ADA2.
- Deoxyadenosine <=> Adenine. Deoxyadenosine + Orthophosphate <=> Adenine + 2-Deoxy-D-ribose 1-phosphate (R02557, EC 2.4.2.1). Catalysed by purine-nucleoside phosphorylase: PNP.
- dAMP <=> Deoxyadenosine. ATP + Deoxyadenosine <=> ADP + dAMP (R02089, EC 2.7.1.76). Catalysed by deoxycitidine/deoxyadenosine/deoxyguanosine kinase: DCK, 104018457.
- Hydrogen sulfide <=> S-Sulfanylglutathione. Hydrogen sulfide + Glutathione + Quinone <=> S-Sulfanylglutathione + Hydroquinone (R11929, EC 1.8.5.8). Catalysed by eukaryotic sulfide quinone oxidoreductase: SQOR (104017121).
- 1-(5'-Phosphoribosyl)-5-amino-4-imidazolecarboxamide <=> 5-Amino-4-imidazolecarboxyamide. 1-(5'-Phosphoribosyl)-5-amino-4-imidazolecarboxamide + Diphosphate <=> 5-Amino-4-imidazolecarboxyamide + 5-Phospho-alpha-D-ribose 1-diphosphate (R04378, EC 2.4.2.7). Catalysed by adenine phosphoribosyltransferase: APRT.
- Hypoxanthine <=> Deoxyinosine. Deoxyinosine + Orthophosphate <=> Hypoxanthine + 2-Deoxy-D-ribose 1-phosphate (R02748, EC 2.4.2.1). Catalysed by purine-nucleoside phosphorylase: PNP.
- IMP <=> Hypoxanthine. IMP + Diphosphate <=> Hypoxanthine + 5-Phospho-alpha-D-ribose 1-diphosphate (R01132, EC 2.4.2.8). Catalysed by hypoxanthine phosphoribosyltransferase: HPRT1, 104014500.
- IMP <=> GMP. IMP + Ammonia + NADP+ <=> GMP + NADPH + H+ (R01134, EC 1.7.1.7). Catalysed by GMP reductase: GMPR (104021810).
- Dimethylallyl diphosphate <=> tRNA containing 6-isopentenyladenosine. Dimethylallyl diphosphate + tRNA adenine <=> Diphosphate + tRNA containing 6-isopentenyladenosine (R01122, EC 2.5.1.75). Catalysed by tRNA dimethylallyltransferase: TRIT1 (104017749).
- 3-Methyl-2-oxobutanoic acid <=> [Dihydrolipoyllysine-residue (2-methylpropanoyl)transferase] S-(2-methylpropanoyl)dihydrolipoyllysine. 3-Methyl-2-oxobutanoic acid + Enzyme N6-(lipoyl)lysine <=> [Dihydrolipoyllysine-residue (2-methylpropanoyl)transferase] S-(2-methylpropanoyl)dihydrolipoyllysine + CO2 (R01701, EC 1.2.4.4). Catalysed by 2-oxoisovalerate dehydrogenase E1 component subunit beta: BCKDHB.
- 2-Oxobutanoate <=> 2-(alpha-Hydroxypropyl)thiamine diphosphate. 2-Oxobutanoate + Thiamin diphosphate <=> 2-(alpha-Hydroxypropyl)thiamine diphosphate + CO2 (R10996, EC 1.2.4.4). Catalysed by 2-oxoisovalerate dehydrogenase E1 component subunit beta: BCKDHB.
- 2-(alpha-Hydroxypropyl)thiamine diphosphate <=> Enzyme N6-(S-propyldihydrolipoyl)lysine. 2-(alpha-Hydroxypropyl)thiamine diphosphate + Enzyme N6-(lipoyl)lysine <=> Enzyme N6-(S-propyldihydrolipoyl)lysine + Thiamin diphosphate (R10997, EC 1.2.4.4). Catalysed by 2-oxoisovalerate dehydrogenase E1 component subunit beta: BCKDHB.
- (S)-3-Methyl-2-oxopentanoic acid <=> [Dihydrolipoyllysine-residue (2-methylpropanoyl)transferase] S-(2-methylbutanoyl)dihydrolipoyllysine. (S)-3-Methyl-2-oxopentanoic acid + Enzyme N6-(lipoyl)lysine <=> [Dihydrolipoyllysine-residue (2-methylpropanoyl)transferase] S-(2-methylbutanoyl)dihydrolipoyllysine + CO2 (R04225, EC 1.2.4.4). Catalysed by 2-oxoisovalerate dehydrogenase E1 component subunit beta: BCKDHB.
- (S)-2-Methylbutanoyl-CoA <=> [Dihydrolipoyllysine-residue (2-methylpropanoyl)transferase] S-(2-methylbutanoyl)dihydrolipoyllysine. (S)-2-Methylbutanoyl-CoA + Enzyme N6-(dihydrolipoyl)lysine <=> CoA + [Dihydrolipoyllysine-residue (2-methylpropanoyl)transferase] S-(2-methylbutanoyl)dihydrolipoyllysine (R03174, EC 2.3.1.168). Catalysed by 2-oxoisovalerate dehydrogenase E2 component (dihydrolipoyl transacylase): DBT.
- D-Fructose <=> D-Fructose 6-phosphate. ATP + D-Fructose <=> ADP + D-Fructose 6-phosphate (R00760, EC 2.7.1.1). Catalysed by hexokinase: HKDC1, HK1, HK2, HK3.
- D-Fructose 1-phosphate <=> Glycerone phosphate. D-Fructose 1-phosphate <=> Glycerone phosphate + D-Glyceraldehyde (R02568, EC 4.1.2.13). Catalysed by fructose-bisphosphate aldolase, class I: ALDOC, ALDOB.
- alpha-D-Glucose <=> beta-D-Glucose (R01602, EC 5.1.3.3). Catalysed by aldose 1-epimerase: GALM.
- beta-D-Glucose <=> beta-D-Glucose 6-phosphate. ATP + beta-D-Glucose <=> ADP + beta-D-Glucose 6-phosphate (R01600, EC 2.7.1.1, 2.7.1.2). Catalysed by hexokinase: HKDC1, HK1, HK2, HK3; glucokinase: GCK.
- beta-D-Glucose <=> beta-D-Glucose 6-phosphate. beta-D-Glucose + ADP <=> beta-D-Glucose 6-phosphate + AMP (R09086, EC 2.7.1.147). Catalysed by ADP-dependent glucokinase: ADPGK.
- alpha-D-Glucose <=> Dextrin. Dextrin + H2O <=> D-Glucose + Dextrin (R01791, EC 3.2.1.3). Catalysed by maltase-glucoamylase: 104009172.
- alpha-D-Glucose 6-phosphate <=> alpha-D-Glucose. alpha-D-Glucose 6-phosphate + H2O <=> alpha-D-Glucose + Orthophosphate (R01788, EC 3.1.3.9). Catalysed by glucose-6-phosphatase: G6PC1 (104009880), G6PC2 (104009980), G6PC3 (104012311).
- (Man)1 (Ser/Thr)1 <=> (GlcNAc)1 (Man)1 (Ser/Thr)1. UDP-N-acetyl-D-glucosamine + G13027 <=> UDP + G13026 (R07619, EC 2.4.1.-). Catalysed by beta-1,2-N-acetylglucosaminyltransferase: POMGNT1 (104015407).
- (GlcNAc)1 (Man)1 (Ser/Thr)1 <=> (GlcNAc)2 (Man)1 (Ser/Thr)1. UDP-N-acetyl-D-glucosamine + G13026 <=> UDP + G13028 (R07621, EC 2.4.1.-). Catalysed by mannosyl alpha-1,6-glycoprotein beta-1,6-N-acetyl-glucosaminyltransferase, isozyme B: MGAT5B.
- CTP <=> CMP. CTP + H2O <=> CMP + Diphosphate (R00515, EC 3.6.1.9, 3.6.1.-). Catalysed by ectonucleotide pyrophosphatase/phosphodiesterase family member 1/3: ENPP1, ENPP3; putative bifunctional nucleoside triphosphate pyrophosphatase / methyltransferase: ASMTL (104009845).
- CMP <=> Cytidine. CMP + H2O <=> Cytidine + Orthophosphate (R00511, EC 3.1.3.5, 3.1.3.91). Catalysed by 5'-nucleotidase: 104010360, NT5C1B, NT5M, NT5C1A, NT5C, NT5C2; 5'-nucleotidase: NT5E; 7-methylguanosine nucleotidase: NT5C3B (104009915), NT5C3A (104012081).
- Cytidine <=> Uridine. Cytidine + H2O <=> Uridine + Ammonia (R01878, EC 3.5.4.5). Catalysed by cytidine deaminase: CDA (104011212).
- Malonate <=> Malonyl-CoA. ATP + Malonate + CoA <=> AMP + Diphosphate + Malonyl-CoA (R12300, EC 6.2.1.76, 6.2.1.-). Catalysed by malonyl-CoA/methylmalonyl-CoA synthetase: ACSF3.
- Uracil <=> Pseudouridine 5'-phosphate. Uracil + D-Ribose 5-phosphate <=> Pseudouridine 5'-phosphate + H2O (R01055, EC 4.2.1.70). Catalysed by pseudouridylate synthase / pseudouridine kinase: 104012382.
- CMP <=> Cytidine. ATP + Cytidine <=> ADP + CMP (R00513, EC 2.7.1.48). Catalysed by uridine kinase: 104009150, UCK2 (104010382), UCKL1 (104020033), UCK1 (104023273).
- CMP <=> Cytidine. UTP + Cytidine <=> UDP + CMP (R00516). Catalysed by uridine kinase: 104009150, UCK2, UCKL1, UCK1.

This pathway is Metabolic pathways - Nipponia nippon (crested ibis).
KEGG pathway nni01100
